pyrimidine metabolism, purine and pyrimidine metabolism in an organism or community that the file does not name
Subsystem of combined_model (LewisLabUCSD/celegans_reconciliation), a genome-scale metabolic model of an organism or community that the file does not name. It holds 10 reactions and 6 genes.

1. Cytidine deaminase (CYTD_c), EC 3.5.4.5
   H2O + Cytidine <=> Uridine + ammonia  (cytosol)
   Genes: (cdd-1) or (cdd-2)
   Note: proteins: C47D2.2, F49E8.4

2. UMPKI_RXN_c, EC 2.7.4.14
   ATP + UMP => ADP + H+ + UDP  (cytosol)
   Genes: (F40F8.1) or (C29F7.3)
   Note: proteins: F40F8.1, C29F7.3

3. UMPKI_RXN_n, EC 2.7.4.14
   ATP + UMP => H+ + ADP + UDP  (nucleus)
   Genes: C29F7.3
   Note: proteins: C29F7.3

4. Uracil phosphoribosyltransferase (UPPRT_c), EC 2.4.2.9
   Diphosphate + UMP <=> 5-Phospho-alpha-D-ribose 1-diphosphate + Uracil  (cytosol)
   Genes: (R12E2.11) or (umps-1)
   Note: proteins: R12E2.11, T07C4.1

5. Uracil phosphoribosyltransferase (UPPRT_n), EC 2.4.2.9
   Diphosphate + UMP <=> 5-Phospho-alpha-D-ribose 1-diphosphate + Uracil  (nucleus)
   Genes: R12E2.11
   Note: proteins: R12E2.11

6. Uracil phosphoribosyltransferase (UPPRT_m), EC 2.4.2.9
   Diphosphate + UMP <=> 5-Phospho-alpha-D-ribose 1-diphosphate + Uracil  (mitochondrion)
   Genes: umps-1
   Note: proteins: T07C4.1

7. Cytidylate kinase (CMPKI_RXN_m), EC 2.7.4.14
   ATP + CMP => H+ + ADP + CDP  (mitochondrion)
   Genes: (C29F7.3) or (F40F8.1)
   Note: proteins: C29F7.3, F40F8.1

8. Cytidylate kinase (CMPKI_RXN_n), EC 2.7.4.14
   ATP + CMP => H+ + ADP + CDP  (nucleus)
   Genes: C29F7.3
   Note: proteins: C29F7.3

9. Cytidylate kinase (CMPKI_RXN_c), EC 2.7.4.14
   ATP + CMP => ADP + H+ + CDP  (cytosol)
   Genes: (C29F7.3) or (F40F8.1)
   Note: proteins: C29F7.3, F40F8.1

10. Cytidine deaminase (CYTD_n), EC 3.5.4.5
   H2O + Cytidine <=> ammonia + Uridine  (nucleus)
   Genes: (cdd-1) or (cdd-2)
   Note: proteins: C47D2.2, F49E8.4

Genes: cdd-1, cdd-2, F40F8.1, C29F7.3, R12E2.11, umps-1